Pathway: DNA replication - Flavobacterium sp. SLB02
KEGG pathway flz03030
Organism: Flavobacterium sp. SLB02 (Prokaryotes > Bacteria > Bacteroidota > Flavobacterium)
Genes are placed on KEGG's reference pathway by orthology. The organism may not use every step.
Only part of this genome's gene assignments is listed here.
Class: Genetic Information Processing > Replication and repair

A complex network of interacting proteins and enzymes is required for DNA replication. Generally, DNA replication follows a multistep enzymatic pathway. At the DNA replication fork, a DNA helicase (DnaB or MCM complex) precedes the DNA synthetic machinery and unwinds the duplex parental DNA in cooperation with the SSB or RPA. On the leading strand, replication occurs continuously in a 5 to 3 direction, whereas on the lagging strand, DNA replication occurs discontinuously by synthesis and joining of short Okazaki fragments. In prokaryotes, the leading strand replication apparatus consists of a DNA polymerase (pol III core), a sliding clamp (beta), and a clamp loader (gamma delta complex). The DNA primase (DnaG) is needed to form RNA primers. Normally, during replication of the lagging-strand DNA template, an RNA primer is removed either by an RNase H or by the 5 to 3 exonuclease activity of DNA pol I, and the DNA ligase joins the Okazaki fragments. In eukaryotes, three DNA polymerases (alpha, delta, and epsilon) have been identified. DNA primase forms a permanent complex with DNA polymerase alpha. PCNA and RFC function as a clamp and a clamp loader. FEN 1 and RNase H1 remove the RNA from the Okazaki fragments and DNA ligase I joins the DNA.

Genes:
* ligA (GIY83_11420): DNA ligase (NAD+) [K01972; EC 6.5.1.2]
* dnaB (GIY83_01695): replicative DNA helicase [K02314; EC 5.6.2.3]
* dnaB (GIY83_24640): replicative DNA helicase [K02314; EC 5.6.2.3]
* dnaG (GIY83_15910): DNA primase [K02316; EC 2.7.7.101]
* polA (GIY83_16790): DNA polymerase I [K02335; EC 2.7.7.7]
* dnaE (GIY83_14805): DNA polymerase III subunit alpha [K02337; EC 2.7.7.7]
* dnaE (GIY83_18380): DNA polymerase III subunit alpha [K02337; EC 2.7.7.7]
* holA (GIY83_08535): DNA polymerase III subunit delta [K02340; EC 2.7.7.7]
* dnaX (GIY83_03370): DNA polymerase III subunit gamma/tau [K02343; EC 2.7.7.7]
* ssb (GIY83_17215): single-strand DNA-binding protein [K03111]
* ssb (GIY83_20445): single-strand DNA-binding protein [K03111]
* rnhA (GIY83_19155): ribonuclease HI [K03469; EC 3.1.26.4]
